KBase model GCF_000969765.1: Streptomycin biosynthesis
Organism: Mycoplasmopsis synoviae ATCC 25204
4 reactions.
The model file names no subsystems; reactions are grouped by the subsystem or pathway that their identifiers have in BiGG, VMH, KEGG or MetaCyc, so a group may be only a fragment of its pathway.

1. dTTP:alpha-D-glucose-1-phosphate thymidylyltransferase, EC 2.7.7.24
   Glucose-1-phosphate + TTP → PPi + dTDPglucose  (cytosol)

2. dTDPglucose 4,6-hydro-lyase, EC 4.2.1.46
   dTDPglucose → H2O + dTDP-4-oxo-6-deoxy-D-glucose  (cytosol)

3. dTDP-4-dehydro-6-deoxy-D-glucose 3,5-epimerase, EC 5.1.3.13
   dTDP-4-oxo-6-deoxy-D-glucose → dTDP-4-oxo-L-rhamnose  (cytosol)

4. dTDP-6-deoxy-L-mannose:NADP+ 4-oxidoreductase, EC 1.1.1.133
   NADPH + H+ + dTDP-4-oxo-L-rhamnose → NADP + dTDP-rhamnose  (cytosol)